Roseibacterium-elongatum (paromita98/RECONSTRUCTION-OF-GENOME-SCALE-METABOLIC-MODEL): long chain fatty acid ester synthesis (engineered)
Organism: Roseicyclus elongatus
34 reactions and 2 genes.

1. pyruvate:thiamin diphosphate acetaldehydetransferase (decarboxylating), EC 2.2.1.6, 4.1.3.18
   H+ + Pyruvate + TPP → CO2 + 2-Hydroxyethyl-ThPP  (cytosol)
   Genes: NZ_CP004372_1_2994603_2996321
   KEGG R00014; MetaNetX MNXR102428

2. Butanoate:CoA ligase (AMP-forming), EC 6.2.1.3
   ATP + CoA + Butyrate → PPi + H+ + AMP + Butyryl-CoA  (cytosol)
   Genes: NZ_CP004372_1_176448_174988
   KEGG R01176; MetaNetX MNXR106852

3. Palmitate:CoA ligase (AMP-forming), EC 6.2.1.3
   ATP + CoA + Palmitate → PPi + H+ + AMP + Palmitoyl-CoA  (cytosol)
   Genes: NZ_CP004372_1_176448_174988
   KEGG R01280; MetaNetX MNXR99153

4. FACOAL140(ISO), EC 6.2.1.3
   ATP + CoA + fa1 → PPi + AMP + fa1coa  (cytosol)
   Genes: NZ_CP004372_1_176448_174988

5. FACOAL150(anteiso), EC 6.2.1.3
   ATP + CoA + fa4 → PPi + AMP + fa4coa  (cytosol)
   Genes: NZ_CP004372_1_176448_174988

6. FACOAL150(ISO), EC 6.2.1.3
   ATP + CoA + fa3 → PPi + AMP + fa3coa  (cytosol)
   Genes: NZ_CP004372_1_176448_174988

7. FACOAL160(ISO), EC 6.2.1.3
   ATP + CoA + fa6 → PPi + AMP + fa6coa  (cytosol)
   Genes: NZ_CP004372_1_176448_174988

8. FACOAL170(anteiso), EC 6.2.1.3
   ATP + CoA + fa12 → PPi + AMP + fa12coa  (cytosol)
   Genes: NZ_CP004372_1_176448_174988

9. FACOAL170(ISO), EC 6.2.1.3
   ATP + CoA + fa11 → PPi + AMP + fa11coa  (cytosol)
   Genes: NZ_CP004372_1_176448_174988

10. acyl-coenzyme A ligase, EC 6.2.1.3
   ATP + CoA + Myristic acid → PPi + H+ + AMP + Myristoyl-CoA  (cytosol)
   Genes: NZ_CP004372_1_176448_174988

11. fatty-acid-CoA ligase (decanoate transport via vectoral Co-A coupling), EC 6.2.1.3
   ATP [cytosol] + CoA [cytosol] + H+ [extracellular space] + Decanoate [extracellular space] → PPi [cytosol] + 2 H+ [cytosol] + AMP [cytosol] + Decanoyl-CoA [cytosol]
   Genes: NZ_CP004372_1_176448_174988

12. fatty-acid-CoA ligase (dodecanoate transport via vectoral Co-A coupling), EC 6.2.1.3
   ATP [cytosol] + CoA [cytosol] + H+ [extracellular space] + ddca [extracellular space] → PPi [cytosol] + 2 H+ [cytosol] + AMP [cytosol] + Lauroyl-CoA [cytosol]
   Genes: NZ_CP004372_1_176448_174988

13. fatty-acid-CoA ligase (tetradecanoate transport via vectoral Co-A coupling), EC 6.2.1.3
   ATP [cytosol] + CoA [cytosol] + H+ [extracellular space] + Myristic acid [extracellular space] → PPi [cytosol] + 2 H+ [cytosol] + AMP [cytosol] + Myristoyl-CoA [cytosol]
   Genes: NZ_CP004372_1_176448_174988

14. fatty-acid-CoA ligase (tetradecenoate transport via vectoral Co-A coupling), EC 6.2.1.3
   ATP [cytosol] + CoA [cytosol] + H+ [extracellular space] + tetradecenoate [extracellular space] → PPi [cytosol] + H+ [cytosol] + AMP [cytosol] + Tetradecenoyl-CoA [cytosol]
   Genes: NZ_CP004372_1_176448_174988

15. fatty-acid-CoA ligase (hexadecanoate transport via vectoral Co-A coupling), EC 6.2.1.3
   ATP [cytosol] + CoA [cytosol] + H+ [extracellular space] + Palmitate [extracellular space] → PPi [cytosol] + 2 H+ [cytosol] + AMP [cytosol] + Palmitoyl-CoA [cytosol]
   Genes: NZ_CP004372_1_176448_174988

16. fatty-acid-CoA ligase (hexadecenoate transport via vectoral Co-A coupling), EC 6.2.1.3
   ATP [cytosol] + CoA [cytosol] + H+ [extracellular space] + hexadecenoate [extracellular space] → PPi [cytosol] + H+ [cytosol] + AMP [cytosol] + Hexadecenoyl-CoA [cytosol]
   Genes: NZ_CP004372_1_176448_174988

17. fatty-acid-CoA ligase (octadecanoate transport via vectoral Co-A coupling), EC 6.2.1.3
   ATP [cytosol] + CoA [cytosol] + H+ [extracellular space] + ocdca [extracellular space] → PPi [cytosol] + 2 H+ [cytosol] + AMP [cytosol] + strcoa [cytosol]
   Genes: NZ_CP004372_1_176448_174988

18. fatty-acid-CoA ligase (octadecenoate transport via vectoral Co-A coupling), EC 6.2.1.3
   ATP [cytosol] + CoA [cytosol] + H+ [extracellular space] + octadecenoate [extracellular space] → PPi [cytosol] + H+ [cytosol] + AMP [cytosol] + Octadecenoyl-CoA [cytosol]
   Genes: NZ_CP004372_1_176448_174988

19. fatty-acid-CoA ligase (hexanoate transport via vectoral Co-A coupling), EC 6.2.1.3
   ATP [cytosol] + CoA [cytosol] + H+ [extracellular space] + Hexanoate [extracellular space] → PPi [cytosol] + 2 H+ [cytosol] + AMP [cytosol] + Hexanoyl-CoA [cytosol]
   Genes: NZ_CP004372_1_176448_174988

20. fatty-acid-CoA ligase (octanoate transport via vectoral Co-A coupling), EC 6.2.1.3
   ATP [cytosol] + CoA [cytosol] + H+ [extracellular space] + octanoate [extracellular space] → PPi [cytosol] + 2 H+ [cytosol] + AMP [cytosol] + Octanoyl-CoA [cytosol]
   Genes: NZ_CP004372_1_176448_174988

21. octanoyl-CoA ligase, EC 6.2.1.3
   ATP + CoA + octanoate → PPi + H+ + AMP + Octanoyl-CoA  (cytosol)
   Genes: NZ_CP004372_1_176448_174988
   MetaNetX MNXR99205

22. fatty-acid--CoA ligase (octadecynoate), EC 6.2.1.3
   ATP + CoA + octadecynoate → PPi + AMP + Octadecynoyl-CoA  (cytosol)
   Genes: NZ_CP004372_1_176448_174988

23. acyl-coenzyme A ligase, EC 6.2.1.3
   ATP + CoA + ocdca → PPi + H+ + AMP + strcoa  (cytosol)
   Genes: NZ_CP004372_1_176448_174988
   MetaNetX MNXR99164

24. acyl-coenzyme A ligase, EC 6.2.1.3
   ATP + CoA + ddca → PPi + H+ + AMP + Lauroyl-CoA  (cytosol)
   Genes: NZ_CP004372_1_176448_174988
   MetaNetX MNXR120051

25. fatty-acid--CoA ligase (decanoate), peroxisomal, EC 6.2.1.3
   ATP + CoA + Decanoate → PPi + H+ + AMP + Decanoyl-CoA  (cytosol)
   Genes: NZ_CP004372_1_176448_174988
   MetaNetX MNXR118203

26. fatty-acid--CoA ligase (Iso-C16:1), EC 6.2.1.3
   ATP + CoA + Fatty acid (Iso-C16:1) ⇌ PPi + H+ + AMP + Iso-C16:1 CoA  (cytosol)
   Genes: NZ_CP004372_1_176448_174988

27. fatty-acid--CoA ligase (anteiso-C17:1), EC 6.2.1.3
   ATP + CoA + Fatty acid (Anteiso-C17:1) ⇌ PPi + H+ + AMP + Anteiso-C17:1 CoA  (cytosol)
   Genes: NZ_CP004372_1_176448_174988

28. fatty-acid--CoA ligase (Iso-C17:1), EC 6.2.1.3
   ATP + CoA + Fatty acid (Iso-C17:1) ⇌ PPi + H+ + AMP + Iso-C17:1 CoA  (cytosol)
   Genes: NZ_CP004372_1_176448_174988

29. fatty-acid--CoA ligase (Iso-C14:0), EC 6.2.1.3
   ATP + CoA + fa1 → PPi + AMP + Iso-C14:0 CoA  (cytosol)
   Genes: NZ_CP004372_1_176448_174988

30. fatty-acid--CoA ligase (anteiso-C15:0), EC 6.2.1.3
   ATP + CoA + fa4 → PPi + AMP + Anteiso-C15:0 CoA  (cytosol)
   Genes: NZ_CP004372_1_176448_174988

31. fatty-acid--CoA ligase (Iso-C15:0), EC 6.2.1.3
   ATP + CoA + fa3 → PPi + AMP + Iso-C15:0 CoA  (cytosol)
   Genes: NZ_CP004372_1_176448_174988

32. fatty-acid--CoA ligase (Iso-C16:0), EC 6.2.1.3
   ATP + CoA + fa6 → PPi + AMP + Iso-C16:0 CoA  (cytosol)
   Genes: NZ_CP004372_1_176448_174988

33. fatty-acid--CoA ligase (Iso-C17:0), EC 6.2.1.3
   ATP + CoA + fa11 → PPi + AMP + Iso-C17:0 CoA  (cytosol)
   Genes: NZ_CP004372_1_176448_174988

34. acyl coa transferase (c18:1(c9)), EC 6.2.1.3
   ATP + CoA + Oleate → PPi + H+ + AMP + cis-octadec-9-enoyl-coa  (cytosol)
   Genes: NZ_CP004372_1_176448_174988
   MetaNetX MNXR122919

Genes: NZ_CP004372_1_2994603_2996321, NZ_CP004372_1_176448_174988